Ruminococcus sp. 5_1_39BFAA (cgj-tang/MAMBO_MCMC_run): Glycolysis / Gluconeogenesis
Organism: Ruminococcus sp. 5
21 reactions and 26 genes.
The model file names no subsystems; reactions are grouped by the subsystem or pathway that their identifiers have in BiGG, VMH, KEGG or MetaCyc, so a group may be only a fragment of its pathway.

1. 6-phospho-beta-glucosidase (6PHBG), EC 3.2.1.86
   H2O + Salicin 6-phosphate => 2-(Hydroxymethyl)phenol + D-Glucose 6-phosphate  (cytosol)
   Genes: 0000000.0.peg.1742

2. glucose-6-phosphate isomerase (PGI), EC 5.3.1.9
   D-Glucose 6-phosphate <=> D-Fructose 6-phosphate  (cytosol)
   Genes: 457412.4.peg.1608

3. beta-D-Glucose 6-phosphate ketol-isomerase (G6PI3), EC 5.3.1.9
   beta-D-glucose 6-phosphate <=> D-Fructose 6-phosphate  (cytosol)
   Genes: 0000000.0.peg.1608

4. phosphofructokinase (PFK), EC 2.7.1.11
   ATP + D-Fructose 6-phosphate => ADP + D-Fructose 1,6-bisphosphate + H+  (cytosol)
   Genes: 457412.4.peg.2589 or 457412.4.peg.3131

5. fructose-bisphosphate aldolase (FBA), EC 4.1.2.13
   D-Fructose 1,6-bisphosphate <=> Dihydroxyacetone phosphate + Glyceraldehyde 3-phosphate  (cytosol)
   Genes: 457412.4.peg.3233

6. triose-phosphate isomerase (TPI), EC 5.3.1.1
   Dihydroxyacetone phosphate <=> Glyceraldehyde 3-phosphate  (cytosol)
   Genes: 457412.4.peg.641

7. glyceraldehyde-3-phosphate dehydrogenase (GAPD), EC 1.2.1.12
   Glyceraldehyde 3-phosphate + NAD+ + phosphate <=> 3-Phospho-D-glyceroyl phosphate + H+ + NADH  (cytosol)
   Genes: 457412.4.peg.643

8. phosphoglycerate kinase (PGK), EC 2.7.2.3
   3-Phospho-D-glycerate + ATP <=> 3-Phospho-D-glyceroyl phosphate + ADP  (cytosol)
   Genes: 457412.4.peg.642
   KEGG R01512

9. fructose-bisphosphatase (FBP), EC 3.1.3.11
   D-Fructose 1,6-bisphosphate + H2O => D-Fructose 6-phosphate + phosphate  (cytosol)
   Genes: 457412.4.peg.1702

10. Pyrophosphate--fructose 6-phosphate 1-phosphotransferase, beta subunit (EC 2.7.1.90) (PFK(ppi))
   D-Fructose 6-phosphate + Diphosphate => D-Fructose 1,6-bisphosphate + H+ + phosphate  (cytosol)
   Genes: 457412.4.peg.196 or 457412.4.peg.3186

11. Arbutin 6-phosphate glucohydrolase (AB6PGH2), EC 3.2.1.86
   Arbutin 6-phosphate + H2O => beta-D-glucose 6-phosphate + Hydroquinone  (cytosol)
   Genes: 0000000.0.peg.1742

12. enolase (ENO), EC 4.2.1.11
   D-Glycerate 2-phosphate <=> H2O + Phosphoenolpyruvate  (cytosol)
   Genes: 457412.4.peg.2958 or 457412.4.peg.3391 or 457412.4.peg.777

13. pyruvate kinase (PYK), EC 3.4.2.1
   ADP + H+ + Phosphoenolpyruvate => ATP + pyruvate  (cytosol)
   Genes: 0000000.0.peg.2533

14. L-lactate dehydrogenase (LDH_L), EC 1.1.1.27
   (S)-lactate + NAD+ <=> H+ + NADH + pyruvate  (cytosol)
   Genes: 0000000.0.peg.231

15. aldose 1-epimerase (glucose), reversible (GALM1r), EC 5.1.3.3
   beta D-glucose <=> D-glucose  (cytosol)
   Genes: 0000000.0.peg.53

16. hexokinase (D-glucose:ATP) (HEX1), EC 1.1.1.35
   ATP + D-glucose => ADP + D-Glucose 6-phosphate + H+  (cytosol)
   Genes: 457412.4.peg.1919

17. glucose-1-phosphate adenylyltransferase (GLGC), EC 2.7.7.27
   ATP + D-Glucose 1-phosphate + H+ => ADP alpha-D-glucoside(2-) + Diphosphate  (cytosol)
   Genes: 0000000.0.peg.1403 and 0000000.0.peg.1404 and 0000000.0.peg.2596 and 0000000.0.peg.2597

18. ATPD-glucose 6-phosphotransferase (HEXb), EC 2.7.1.1
   ATP + beta D-glucose => ADP + beta-D-glucose 6-phosphate + H+  (cytosol)
   Genes: 0000000.0.peg.1919

19. pyruvate dehydrogenase (dihydrolipoamide dehydrogenase) (PDHc), EC 1.8.1.4
   dihydrolipoamide + NAD+ => H+ + lipoamide + NADH  (cytosol)

20. phosphoglycerate mutase (PGM), EC 5.4.2.1
   D-Glycerate 2-phosphate <=> 3-Phospho-D-glycerate  (cytosol)
   Genes: 457412.4.peg.634
   KEGG R01518

21. D-Glyceraldehyde:NAD+ oxidoreductase Glycerolipid metabolism EC:1.2.1.3 (r0392)
   D-Glyceraldehyde + H2O + NAD+ <=> D-glycerate + 2 H+ + NADH  (cytosol)
   Genes: 0000000.0.peg.128

Genes: 0000000.0.peg.1742, 457412.4.peg.2958, 457412.4.peg.3391, 457412.4.peg.777, 457412.4.peg.3233, 457412.4.peg.1702, 0000000.0.peg.1608, 0000000.0.peg.53, 457412.4.peg.643, 0000000.0.peg.1403, 0000000.0.peg.1404, 0000000.0.peg.2596, 0000000.0.peg.2597, 457412.4.peg.1919, 0000000.0.peg.1919, 0000000.0.peg.231, 457412.4.peg.2589, 457412.4.peg.3131, 457412.4.peg.196, 457412.4.peg.3186, 457412.4.peg.1608, 457412.4.peg.642, 457412.4.peg.634, 0000000.0.peg.2533, 457412.4.peg.641, 0000000.0.peg.128